One subsystem of AGORA2 Streptococcus oralis SK100, a genome-scale metabolic model of Streptococcus oralis SK100, version 2.01: 3 reactions and 2 genes.

1. fumarate reductase, EC 1.3.99.1
   2-Demethylmenaquinol 8 + Fumarate → 2-Demethylmenaquinone 8 + Succinate  (cytosol)

2. fumarate reductase, EC 1.3.99.1
   Fumarate + Ubiquinol-8 → Ubiquinone-8 + Succinate  (cytosol)

3. ITP oxaloacetate carboxy lyase adding ITP phosphoenolpyruvate forming, irreversible
   ITP(3-) + Oxaloacetate → Carbon dioxide + IDP(3-) + Phosphoenolpyruvate  (cytosol)
   Genes: WP_001274063.1 or HMPREF1114_RS05085

Subsystem: Citric acid cycle